One subsystem of 290052.5 (emmamglass/ProbioticsAndWomensHealth), a genome-scale metabolic model of Acetivibrio ethanolgignens: 5 reactions and 8 genes.
The model file names no subsystems; reactions are grouped by the subsystem or pathway that their identifiers have in BiGG, VMH, KEGG or MetaCyc, so a group may be only a fragment of its pathway.
The model names genes by KEGG entries, such as rto:RTO_25230. These are probably homologs, not this organism's own genes.

- Digalactosylceramide + H2O <-> beta D-Galactose + Cerebroside in the cytosol. Digalactosylceramide galactohydrolase (EC 3.2.1.22), encoded by rto:RTO_25230.
- Cerebroside + 5-acetamido-3,5-dideoxy-D-glycero-beta-D-galacto-non-2-ulopyranosonate <-> GM4 + H2O in the cytosol. Acylneuraminyl hydrolase (EC 3.2.1.18), encoded by ssd:SPSINT_0694.
- Sulfatide + H2O <-> Sulfate + H+ + Cerebroside in the cytosol. Sulfatide sulfohydrolase (EC 3.1.6.1, 3.1.6.8), encoded by vir:X953_15095.
- LacCer + H2O <-> Glucocerebroside + alpha-D-Galactose in the cytosol. R06099 (EC 3.2.1.23), encoded by cpe:CPE1266 or bpro:PMF13cell1_05166 or kpnk:BN49_2708 or bhan:CGC63_13210.
- H2O + Glucocerebroside <-> Ceramide + ALPHA-D-GLUCOSE in the cytosol. D-Glucosyl-N-acylsphingosine glucohydrolase (EC 3.2.1.45), encoded by pbp:STSP1_00623.

Subsystem: Sphingolipid metabolism